Tepidimicrobiaceae_MAG_05__testmultiplegenomes_RAST_fbamodel_SEED_model (TheMEMOLab/SalmonMicrobialGenomeAtlas_SMGA): Glycolysis / Gluconeogenesis
Organism: an organism or community that the file does not name
12 reactions and 13 genes.
The model file names no subsystems; reactions are grouped by the subsystem or pathway that their identifiers have in BiGG, VMH, KEGG or MetaCyc, so a group may be only a fragment of its pathway.

- ATP + Oxaloacetate → ADP + CO2 + Phosphoenolpyruvate in the cytosol_0. ATP oxaloacetate carboxy lyase transphosphorylatingphosphoenolpyruvate forming (EC 4.1.1.49), encoded by Tepidimicrobiaceae_MAG_05__testmultiplegenomes.RAST.CDS.1015.
- ADP + Phosphoenolpyruvate + H+ → ATP + Pyruvate in the cytosol_0. ATP pyruvate 2 O phosphotransferase (EC 2.7.1.40), encoded by Tepidimicrobiaceae_MAG_05__testmultiplegenomes.RAST.CDS.1484 or Tepidimicrobiaceae_MAG_05__testmultiplegenomes.RAST.CDS.173.
- NAD + L-Lactate ⇌ NADH + Pyruvate + H+ in the cytosol_0. (S)-Lactate:NAD+ oxidoreductase (EC 1.1.1.27), encoded by Tepidimicrobiaceae_MAG_05__testmultiplegenomes.RAST.CDS.1467.
- 2-Phospho-D-glycerate ⇌ H2O + Phosphoenolpyruvate in the cytosol_0. 2 phospho D glycerate hydro lyase phosphoenolpyruvate forming (EC 4.2.1.11), encoded by Tepidimicrobiaceae_MAG_05__testmultiplegenomes.RAST.CDS.1360.
- NAD + Phosphate + Glyceraldehyde3-phosphate ⇌ NADH + H+ + 1,3-Bisphospho-D-glycerate in the cytosol_0. D-Glyceraldehyde-3-phosphate:NAD+ oxidoreductase(phosphorylating) (EC 1.2.1.12, 1.2.1.59), encoded by Tepidimicrobiaceae_MAG_05__testmultiplegenomes.RAST.CDS.1364.
- ATP + 3-Phosphoglycerate ⇌ ADP + 1,3-Bisphospho-D-glycerate in the cytosol_0. ATP:3-phospho-D-glycerate 1-phosphotransferase (EC 2.7.2.3), encoded by Tepidimicrobiaceae_MAG_05__testmultiplegenomes.RAST.CDS.1363.
- beta-D-Glucose 6-phosphate ⇌ D-fructose-6-phosphate in the cytosol_0. beta-D-Glucose 6-phosphate ketol-isomerase (EC 5.3.1.9), encoded by Tepidimicrobiaceae_MAG_05__testmultiplegenomes.RAST.CDS.998 or Tepidimicrobiaceae_MAG_05__testmultiplegenomes.RAST.CDS.2167.
- Glyceraldehyde3-phosphate ⇌ Glycerone-phosphate in the cytosol_0. D glyceraldehyde 3 phosphate aldose ketose isomerase (EC 5.3.1.1), encoded by Tepidimicrobiaceae_MAG_05__testmultiplegenomes.RAST.CDS.1362.
- 2-Phospho-D-glycerate ⇌ 3-Phosphoglycerate in the cytosol_0. 2-Phospho-D-glycerate 2,3-phosphomutase (EC 5.4.2.1, 5.4.2.11, 5.4.2.12), encoded by Tepidimicrobiaceae_MAG_05__testmultiplegenomes.RAST.CDS.283 or Tepidimicrobiaceae_MAG_05__testmultiplegenomes.RAST.CDS.1361.
- NAD + Ethanol ⇌ NADH + H+ + Acetaldehyde in the cytosol_0. Ethanol:NAD+ oxidoreductase (EC 1.1.1.1, 1.1.1.71), encoded by Tepidimicrobiaceae_MAG_05__testmultiplegenomes.RAST.CDS.234.
- CoA + ATP + Acetate → ADP + Phosphate + Acetyl-CoA in the cytosol_0. Acetate:CoA ligase (ADP-forming) (EC 6.2.1.13), encoded by unknown gene.
- D-glucose-6-phosphate → Glucose-1-phosphate in the cytosol_0. alpha-D-Glucose 1-phosphate 1,6-phosphomutase (EC 5.4.2.2, 5.4.2.5), encoded by unknown gene.